Published model iFF708: Nucleotide Metabolism
Organism: Saccharomyces cerevisiae S288C
1 reaction and 1 gene.
The model file names no subsystems; reactions are grouped by the subsystem or pathway that their identifiers have in BiGG, VMH, KEGG or MetaCyc, so a group may be only a fragment of its pathway.

- AMP_C10H14N5O7P + ATP_C10H16N5O13P3 <-> 2 ADP_C10H15N5O10P2 in the mitochondria. Adenylate kinase 2, encoded by ADK2.